Cardiolipin Biosynthesis CL(a-13:0/15:0/i-22:0/i-24:0) (SMP0311430)

Organism: Mus musculus
Category: Metabolite Pathway / Metabolic

Summary
Cardiolipin (CL) is an important component of the inner mitochondrial membrane where it constitutes about 20% of the total lipid composition. It is essential for the optimal function of numerous enzymes that are involved in mitochondrial energy metabolism (Wikipedia). Cardiolipin biosynthesis occurs mainly in the mitochondria, but there also exists an alternative synthesis route for CDP-diacylglycerol that takes place in the endoplasmic reticulum. This second route may supplement this pathway. All membrane-localized enzymes are coloured dark green in the image. First, dihydroxyacetone phosphate (or glycerone phosphate) from glycolysis is used by the cytosolic enzyme glycerol-3-phosphate dehydrogenase [NAD(+)] to synthesize sn-glycerol 3-phosphate. Second, the mitochondrial outer membrane enzyme glycerol-3-phosphate acyltransferase esterifies an acyl-group to the sn-1 position of sn-glycerol 3-phosphate to form 1-acyl-sn-glycerol 3-phosphate (lysophosphatidic acid or LPA). Third, the enzyme 1-acyl-sn-glycerol-3-phosphate acyltransferase converts LPA into phosphatidic acid (PA or 1,2-diacyl-sn-glycerol 3-phosphate) by esterifying an acyl-group to the sn-2 position of the glycerol backbone. PA is then transferred to the inner mitochondrial membrane to continue cardiolipin synthesis. Fourth, magnesium-dependent phosphatidate cytidylyltransferase catalyzes the conversion of PA into CDP-diacylglycerol. Fifth, CDP-diacylglycerol--glycerol-3-phosphate 3-phosphatidyltransferase synthesizes phosphatidylglycerophosphate (PGP). Sixth, phosphatidylglycerophosphatase and protein-tyrosine phosphatase dephosphorylates PGP to form phosphatidylglycerol (PG). Last, cardiolipin synthase catalyzes the synthesis of cardiolipin by transferring a phosphatidyl group from a second CDP-diacylglycerol to PG. It requires a divalent metal cation cofactor.

References
PMID 3027100, PMID 3755721, PMID 3015943, PMID 1721057, PMID 16682971, PMID 16141072